A KEGG organism pathway
Organism: Hydrocarboniclastica marina (Prokaryotes > Bacteria > other Gammaproteobacteria > Hydrocarboniclastica)
The steps and any description are KEGG's general ones. This genome's genes are matched to them by orthology.

Reaction sequence 1:
1. Pyruvate => (S)-2-Acetolactate. (S)-2-Acetolactate + CO2 <=> 2 Pyruvate (R00226, EC 2.2.1.6). Catalysed by acetolactate synthase I/II/III large subunit: soil367_03720, soil367_15115; acetolactate synthase I/III small subunit: soil367_03725.
2. (S)-2-Acetolactate <=> 3-Hydroxy-3-methyl-2-oxobutanoic acid (R05071, EC 1.1.1.86). Catalysed by ketol-acid reductoisomerase: soil367_03730.
3. 3-Hydroxy-3-methyl-2-oxobutanoic acid => (R)-2,3-Dihydroxy-3-methylbutanoate. (R)-2,3-Dihydroxy-3-methylbutanoate + NADP+ <=> 3-Hydroxy-3-methyl-2-oxobutanoic acid + NADPH + H+ (R04440, EC 1.1.1.86). Catalysed by ketol-acid reductoisomerase: soil367_03730.
* Alternative to steps 2-3: (S)-2-Acetolactate => (R)-2,3-Dihydroxy-3-methylbutanoate. (R)-2,3-Dihydroxy-3-methylbutanoate + NADP+ <=> (S)-2-Acetolactate + NADPH + H+ (R04439, EC 1.1.1.86). Catalysed by ketol-acid reductoisomerase: soil367_03730.
4. (R)-2,3-Dihydroxy-3-methylbutanoate => 3-Methyl-2-oxobutanoic acid. (R)-2,3-Dihydroxy-3-methylbutanoate <=> 3-Methyl-2-oxobutanoic acid + H2O (R04441, EC 4.2.1.9). Catalysed by dihydroxy-acid dehydratase: soil367_04030, ilvD (soil367_15615).
5. 3-Methyl-2-oxobutanoic acid <=> L-Valine. L-Valine + 2-Oxoglutarate <=> 3-Methyl-2-oxobutanoic acid + L-Glutamate (R01214, EC 2.6.1.42). Catalysed by branched-chain amino acid aminotransferase: soil367_03120.
6. New starting compound: 2-Oxobutanoate => (S)-2-Aceto-2-hydroxybutanoate. Pyruvate + 2-Oxobutanoate <=> (S)-2-Aceto-2-hydroxybutanoate + CO2 (R08648, EC 2.2.1.6). Catalysed by acetolactate synthase I/II/III large subunit: soil367_03720, soil367_15115; acetolactate synthase I/III small subunit: soil367_03725.
7. (S)-2-Aceto-2-hydroxybutanoate <=> (R)-3-Hydroxy-3-methyl-2-oxopentanoate (R05069, EC 1.1.1.86). Catalysed by ketol-acid reductoisomerase: soil367_03730.
8. (R)-3-Hydroxy-3-methyl-2-oxopentanoate => (R)-2,3-Dihydroxy-3-methylpentanoate. (R)-2,3-Dihydroxy-3-methylpentanoate + NADP+ <=> (R)-3-Hydroxy-3-methyl-2-oxopentanoate + NADPH + H+ (R05068, EC 1.1.1.86). Catalysed by ketol-acid reductoisomerase: soil367_03730.
9. (R)-2,3-Dihydroxy-3-methylpentanoate => (S)-3-Methyl-2-oxopentanoic acid. (R)-2,3-Dihydroxy-3-methylpentanoate <=> (S)-3-Methyl-2-oxopentanoic acid + H2O (R05070, EC 4.2.1.9). Catalysed by dihydroxy-acid dehydratase: soil367_04030, ilvD.
10. (S)-3-Methyl-2-oxopentanoic acid <=> L-Isoleucine. L-Isoleucine + 2-Oxoglutarate <=> (S)-3-Methyl-2-oxopentanoic acid + L-Glutamate (R02199, EC 2.6.1.42). Catalysed by branched-chain amino acid aminotransferase: soil367_03120.

Reaction sequence 2:
1. L-Aspartate => 4-Phospho-L-aspartate. ATP + L-Aspartate <=> ADP + 4-Phospho-L-aspartate (R00480, EC 2.7.2.4). Catalysed by aspartate kinase: soil367_00485, soil367_10535.
2. 4-Phospho-L-aspartate => L-Aspartate 4-semialdehyde. L-Aspartate 4-semialdehyde + Orthophosphate + NADP+ <=> 4-Phospho-L-aspartate + NADPH + H+ (R02291, EC 1.2.1.11). Catalysed by aspartate-semialdehyde dehydrogenase: asd (soil367_09865).
3. L-Aspartate 4-semialdehyde => (2S,4S)-4-Hydroxy-2,3,4,5-tetrahydrodipicolinate. L-Aspartate 4-semialdehyde + Pyruvate <=> (2S,4S)-4-Hydroxy-2,3,4,5-tetrahydrodipicolinate + H2O (R10147, EC 4.3.3.7). Catalysed by 4-hydroxy-tetrahydrodipicolinate synthase: soil367_07790.
4. (2S,4S)-4-Hydroxy-2,3,4,5-tetrahydrodipicolinate => 2,3,4,5-Tetrahydrodipicolinate. 2,3,4,5-Tetrahydrodipicolinate + NAD+ + H2O <=> (2S,4S)-4-Hydroxy-2,3,4,5-tetrahydrodipicolinate + NADH + H+ (R04198, EC 1.17.1.8). Catalysed by 4-hydroxy-tetrahydrodipicolinate reductase: soil367_13705. Alternatively: 2,3,4,5-Tetrahydrodipicolinate + NADP+ + H2O <=> (2S,4S)-4-Hydroxy-2,3,4,5-tetrahydrodipicolinate + NADPH + H+ (R04199, EC 1.17.1.8). Catalysed by 4-hydroxy-tetrahydrodipicolinate reductase: soil367_13705.
5. 2,3,4,5-Tetrahydrodipicolinate => N-Succinyl-2-L-amino-6-oxoheptanedioate. Succinyl-CoA + 2,3,4,5-Tetrahydrodipicolinate + H2O <=> CoA + N-Succinyl-2-L-amino-6-oxoheptanedioate (R04365, EC 2.3.1.117). Catalysed by 2,3,4,5-tetrahydropyridine-2,6-dicarboxylate N-succinyltransferase: dapD (soil367_11150).
6. N-Succinyl-2-L-amino-6-oxoheptanedioate => N-Succinyl-LL-2,6-diaminoheptanedioate. N-Succinyl-LL-2,6-diaminoheptanedioate + 2-Oxoglutarate <=> N-Succinyl-2-L-amino-6-oxoheptanedioate + L-Glutamate (R04475, EC 2.6.1.17). Catalysed by acetylornithine/N-succinyldiaminopimelate aminotransferase: soil367_04590; N-succinyldiaminopimelate aminotransferase: dapC (soil367_11140).
7. N-Succinyl-LL-2,6-diaminoheptanedioate => LL-2,6-Diaminoheptanedioate. N-Succinyl-LL-2,6-diaminoheptanedioate + H2O <=> Succinate + LL-2,6-Diaminoheptanedioate (R02734, EC 3.5.1.18). Catalysed by succinyl-diaminopimelate desuccinylase: soil367_11155.
8. LL-2,6-Diaminoheptanedioate <=> meso-2,6-Diaminoheptanedioate (R02735, EC 5.1.1.7). Catalysed by diaminopimelate epimerase: soil367_16280.
9. meso-2,6-Diaminoheptanedioate => L-Lysine. meso-2,6-Diaminoheptanedioate <=> L-Lysine + CO2 (R00451, EC 4.1.1.20). Catalysed by diaminopimelate decarboxylase: lysA (soil367_16285).

Reaction sequence 3:
1. 5-Phospho-alpha-D-ribose 1-diphosphate => 1-(5-Phospho-D-ribosyl)-ATP. 1-(5-Phospho-D-ribosyl)-ATP + Diphosphate <=> ATP + 5-Phospho-alpha-D-ribose 1-diphosphate (R01071, EC 2.4.2.17). Catalysed by ATP phosphoribosyltransferase: soil367_11800; ATP phosphoribosyltransferase regulatory subunit: soil367_12105.
2. 1-(5-Phospho-D-ribosyl)-ATP => Phosphoribosyl-AMP. 1-(5-Phospho-D-ribosyl)-ATP + H2O <=> Phosphoribosyl-AMP + Diphosphate (R04035, EC 3.6.1.31). Catalysed by phosphoribosyl-ATP pyrophosphohydrolase: soil367_14025.
3. Phosphoribosyl-AMP => 5-(5-Phospho-D-ribosylaminoformimino)-1-(5-phosphoribosyl)-imidazole-4-carboxamide. Phosphoribosyl-AMP + H2O <=> 5-(5-Phospho-D-ribosylaminoformimino)-1-(5-phosphoribosyl)-imidazole-4-carboxamide (R04037, EC 3.5.4.19). Catalysed by phosphoribosyl-AMP cyclohydrolase: soil367_14020.
4. 5-(5-Phospho-D-ribosylaminoformimino)-1-(5-phosphoribosyl)-imidazole-4-carboxamide <=> N-(5'-Phospho-D-1'-ribulosylformimino)-5-amino-1-(5''-phospho-D-ribosyl)-4-imidazolecarboxamide (R04640, EC 5.3.1.16). Catalysed by phosphoribosylformimino-5-aminoimidazole carboxamide ribotide isomerase: hisA (soil367_13415).
5. N-(5'-Phospho-D-1'-ribulosylformimino)-5-amino-1-(5''-phospho-D-ribosyl)-4-imidazolecarboxamide => D-erythro-1-(Imidazol-4-yl)glycerol 3-phosphate. N-(5'-Phospho-D-1'-ribulosylformimino)-5-amino-1-(5''-phospho-D-ribosyl)-4-imidazolecarboxamide + L-Glutamine <=> D-erythro-1-(Imidazol-4-yl)glycerol 3-phosphate + 1-(5'-Phosphoribosyl)-5-amino-4-imidazolecarboxamide + L-Glutamate (R04558, EC 4.3.2.10). Catalysed by imidazole glycerol-phosphate synthase subunit HisF: soil367_13410; imidazole glycerol-phosphate synthase subunit HisH: soil367_13420.
6. D-erythro-1-(Imidazol-4-yl)glycerol 3-phosphate => 3-(Imidazol-4-yl)-2-oxopropyl phosphate. D-erythro-1-(Imidazol-4-yl)glycerol 3-phosphate <=> 3-(Imidazol-4-yl)-2-oxopropyl phosphate + H2O (R03457, EC 4.2.1.19). Catalysed by imidazoleglycerol-phosphate dehydratase: soil367_13425.
7. 3-(Imidazol-4-yl)-2-oxopropyl phosphate => L-Histidinol phosphate. L-Histidinol phosphate + 2-Oxoglutarate <=> 3-(Imidazol-4-yl)-2-oxopropyl phosphate + L-Glutamate (R03243, EC 2.6.1.9). Catalysed by histidinol-phosphate aminotransferase: soil367_07270, soil367_11790.
8. L-Histidinol phosphate => L-Histidinol. L-Histidinol phosphate + H2O <=> L-Histidinol + Orthophosphate (R03013, EC 3.1.3.15). Catalysed by histidinol-phosphatase: soil367_03390.
9. L-Histidinol => L-Histidinal. L-Histidinol + NAD+ <=> L-Histidinal + NADH + H+ (R03012, EC 1.1.1.23). Catalysed by histidinol dehydrogenase: hisD (soil367_11795).
10. L-Histidinal => L-Histidine. L-Histidinal + H2O + NAD+ <=> L-Histidine + NADH + H+ (R01163, EC 1.1.1.23). Catalysed by histidinol dehydrogenase: hisD.

Reaction sequence 4:
1. Phosphoenolpyruvate + D-Erythrose 4-phosphate => 2-Dehydro-3-deoxy-D-arabino-heptonate 7-phosphate. Phosphoenolpyruvate + D-Erythrose 4-phosphate + H2O <=> 2-Dehydro-3-deoxy-D-arabino-heptonate 7-phosphate + Orthophosphate (R01826, EC 2.5.1.54). Catalysed by 3-deoxy-7-phosphoheptulonate synthase: soil367_09780, soil367_15655.
2. 2-Dehydro-3-deoxy-D-arabino-heptonate 7-phosphate => 3-Dehydroquinate. 2-Dehydro-3-deoxy-D-arabino-heptonate 7-phosphate <=> 3-Dehydroquinate + Orthophosphate (R03083, EC 4.2.3.4). Catalysed by 3-dehydroquinate synthase: soil367_03490.
3. 3-Dehydroquinate => 3-Dehydroshikimate. 3-Dehydroquinate <=> 3-Dehydroshikimate + H2O (R03084, EC 4.2.1.10). Catalysed by 3-dehydroquinate dehydratase II: aroQ (soil367_15560).
4. 3-Dehydroshikimate => Shikimate. Shikimate + NADP+ <=> 3-Dehydroshikimate + NADPH + H+ (R02413, EC 1.1.1.25). Catalysed by shikimate dehydrogenase: soil367_00145.
5. Shikimate => Shikimate 3-phosphate. ATP + Shikimate <=> ADP + Shikimate 3-phosphate (R02412, EC 2.7.1.71). Catalysed by shikimate kinase: soil367_03485.
6. Shikimate 3-phosphate => 5-O-(1-Carboxyvinyl)-3-phosphoshikimate. Phosphoenolpyruvate + Shikimate 3-phosphate <=> Orthophosphate + 5-O-(1-Carboxyvinyl)-3-phosphoshikimate (R03460, EC 2.5.1.19). Catalysed by cyclohexadieny/prephenate dehydrogenase / 3-phosphoshikimate 1-carboxyvinyltransferase: soil367_07275.
7. 5-O-(1-Carboxyvinyl)-3-phosphoshikimate => Chorismate. 5-O-(1-Carboxyvinyl)-3-phosphoshikimate <=> Chorismate + Orthophosphate (R01714, EC 4.2.3.5). Catalysed by chorismate synthase: soil367_09890.

Reaction sequence 5:
1. Chorismate => Anthranilate. Chorismate + Ammonia <=> Anthranilate + Pyruvate + H2O (R00985, EC 4.1.3.27). Catalysed by anthranilate synthase component I: soil367_15745; anthranilate synthase component II: soil367_15750. Alternatively: Chorismate + L-Glutamine <=> Anthranilate + Pyruvate + L-Glutamate (R00986, EC 4.1.3.27). Catalysed by anthranilate synthase component I: soil367_15745; anthranilate synthase component II: soil367_15750.
2. Anthranilate => N-(5-Phospho-D-ribosyl)anthranilate. N-(5-Phospho-D-ribosyl)anthranilate + Diphosphate <=> Anthranilate + 5-Phospho-alpha-D-ribose 1-diphosphate (R01073, EC 2.4.2.18). Catalysed by anthranilate phosphoribosyltransferase: trpD (soil367_15755).
3. N-(5-Phospho-D-ribosyl)anthranilate <=> 1-(2-Carboxyphenylamino)-1-deoxy-D-ribulose 5-phosphate (R03509, EC 5.3.1.24). Catalysed by phosphoribosylanthranilate isomerase: soil367_09850.
4. 1-(2-Carboxyphenylamino)-1-deoxy-D-ribulose 5-phosphate => Indoleglycerol phosphate. 1-(2-Carboxyphenylamino)-1-deoxy-D-ribulose 5-phosphate <=> Indoleglycerol phosphate + CO2 + H2O (R03508, EC 4.1.1.48). Catalysed by indole-3-glycerol phosphate synthase: soil367_15760.
5. Indoleglycerol phosphate => L-Tryptophan. L-Serine + Indoleglycerol phosphate <=> L-Tryptophan + D-Glyceraldehyde 3-phosphate + H2O (R02722, EC 4.2.1.20). Catalysed by tryptophan synthase alpha chain: soil367_09840; tryptophan synthase beta chain: trpB (soil367_09845).

Reaction sequence 6:
1. L-Glutamate => N-Acetyl-L-glutamate. Acetyl-CoA + L-Glutamate <=> CoA + N-Acetyl-L-glutamate (R00259, EC 2.3.1.1). Catalysed by glutamate N-acetyltransferase / amino-acid N-acetyltransferase: soil367_03945; amino-acid N-acetyltransferase: soil367_15850.
2. N-Acetyl-L-glutamate => N-Acetyl-L-glutamate 5-phosphate. ATP + N-Acetyl-L-glutamate <=> ADP + N-Acetyl-L-glutamate 5-phosphate (R02649, EC 2.7.2.8). Catalysed by acetylglutamate kinase: argB (soil367_15870).
3. N-Acetyl-L-glutamate 5-phosphate => N-Acetyl-L-glutamate 5-semialdehyde. N-Acetyl-L-glutamate 5-semialdehyde + Orthophosphate + NADP+ <=> N-Acetyl-L-glutamate 5-phosphate + NADPH + H+ (R03443, EC 1.2.1.38). Catalysed by N-acetyl-gamma-glutamyl-phosphate reductase: soil367_02635.
4. N-Acetyl-L-glutamate 5-semialdehyde => N-Acetylornithine. N-Acetylornithine + 2-Oxoglutarate <=> N-Acetyl-L-glutamate 5-semialdehyde + L-Glutamate (R02283, EC 2.6.1.11). Catalysed by acetylornithine/N-succinyldiaminopimelate aminotransferase: soil367_04590.
5. N-Acetylornithine => L-Ornithine. N-Acetylornithine + H2O <=> Acetate + L-Ornithine (R00669, EC 3.5.1.16). Catalysed by acetylornithine deacetylase: soil367_09340, soil367_15855. Alternatively: N-Acetylornithine + L-Glutamate <=> L-Ornithine + N-Acetyl-L-glutamate (R02282, EC 2.3.1.35). Catalysed by glutamate N-acetyltransferase / amino-acid N-acetyltransferase: soil367_03945.

Reaction sequence 7:
1. Glycerone phosphate <=> D-Glyceraldehyde 3-phosphate. D-Glyceraldehyde 3-phosphate <=> Glycerone phosphate (R01015, EC 5.3.1.1). Catalysed by triosephosphate isomerase (TIM): soil367_16465.
2. D-Glyceraldehyde 3-phosphate <=> 3-Phospho-D-glyceroyl phosphate. D-Glyceraldehyde 3-phosphate + Orthophosphate + NAD+ <=> 3-Phospho-D-glyceroyl phosphate + NADH + H+ (R01061, EC 1.2.1.12). Catalysed by glyceraldehyde 3-phosphate dehydrogenase (phosphorylating): soil367_06330.
3. 3-Phospho-D-glyceroyl phosphate <=> 3-Phospho-D-glycerate. ATP + 3-Phospho-D-glycerate <=> ADP + 3-Phospho-D-glyceroyl phosphate (R01512, EC 2.7.2.3). Catalysed by phosphoglycerate kinase: soil367_13330.
4. 3-Phospho-D-glycerate <=> 2-Phospho-D-glycerate. 2-Phospho-D-glycerate <=> 3-Phospho-D-glycerate (R01518, EC 5.4.2.12). Catalysed by 2,3-bisphosphoglycerate-independent phosphoglycerate mutase: soil367_13390.
5. 2-Phospho-D-glycerate <=> Phosphoenolpyruvate. 2-Phospho-D-glycerate <=> Phosphoenolpyruvate + H2O (R00658, EC 4.2.1.11). Catalysed by enolase 1/2/3: soil367_10765.
6. Phosphoenolpyruvate => Pyruvate. ATP + Pyruvate <=> ADP + Phosphoenolpyruvate (R00200, EC 2.7.1.40). Catalysed by pyruvate kinase: pyk (soil367_05610).

Reaction sequence 8:
1. L-Aspartate => 4-Phospho-L-aspartate. Reaction R00480 (soil367_00485, soil367_10535), as in step 1 of reaction sequence 2.
2. 4-Phospho-L-aspartate => L-Aspartate 4-semialdehyde. Reaction R02291 (asd), as in step 2 of reaction sequence 2.
3. L-Aspartate 4-semialdehyde => L-Homoserine. L-Homoserine + NAD+ <=> L-Aspartate 4-semialdehyde + NADH + H+ (R01773, EC 1.1.1.3). Catalysed by homoserine dehydrogenase: soil367_04660. Alternatively: L-Homoserine + NADP+ <=> L-Aspartate 4-semialdehyde + NADPH + H+ (R01775, EC 1.1.1.3). Catalysed by homoserine dehydrogenase: soil367_04660.
4. L-Homoserine => O-Phospho-L-homoserine. ATP + L-Homoserine <=> ADP + O-Phospho-L-homoserine (R01771, EC 2.7.1.39). Catalysed by phosphoserine / homoserine phosphotransferase: thrH (soil367_09980).
5. O-Phospho-L-homoserine => L-Threonine. O-Phospho-L-homoserine + H2O <=> L-Threonine + Orthophosphate (R01466, EC 4.2.3.1). Catalysed by threonine synthase: soil367_04665.

Reaction sequence 9:
1. D-Fructose 6-phosphate + D-Glyceraldehyde 3-phosphate <=> D-Erythrose 4-phosphate + D-Xylulose 5-phosphate (R01067, EC 2.2.1.1). Catalysed by transketolase: soil367_06050, soil367_06055, tkt (soil367_13340).
2. D-Erythrose 4-phosphate + D-Fructose 6-phosphate <=> Sedoheptulose 7-phosphate + D-Glyceraldehyde 3-phosphate. Sedoheptulose 7-phosphate + D-Glyceraldehyde 3-phosphate <=> D-Erythrose 4-phosphate + D-Fructose 6-phosphate (R08575, EC 2.2.1.2). Catalysed by transaldolase: tal (soil367_06385).
3. Sedoheptulose 7-phosphate + D-Glyceraldehyde 3-phosphate <=> D-Ribose 5-phosphate + D-Xylulose 5-phosphate (R01641, EC 2.2.1.1). Catalysed by transketolase: soil367_06050, soil367_06055, tkt.
4. D-Xylulose 5-phosphate <=> D-Ribulose 5-phosphate. D-Ribulose 5-phosphate <=> D-Xylulose 5-phosphate (R01529, EC 5.1.3.1). Catalysed by ribulose-phosphate 3-epimerase: soil367_15735.
5. D-Ribulose 5-phosphate <=> D-Ribose 5-phosphate. D-Ribose 5-phosphate <=> D-Ribulose 5-phosphate (R01056, EC 5.3.1.6). Catalysed by ribose 5-phosphate isomerase A: soil367_14140.

Reaction sequence 10:
1. 3-Phospho-D-glycerate <=> 3-Phosphonooxypyruvate. 3-Phospho-D-glycerate + NAD+ <=> 3-Phosphonooxypyruvate + NADH + H+ (R01513, EC 1.1.1.95). Catalysed by D-3-phosphoglycerate dehydrogenase / 2-oxoglutarate reductase: soil367_12405.
2. 3-Phosphonooxypyruvate <=> O-Phospho-L-serine. O-Phospho-L-serine + 2-Oxoglutarate <=> 3-Phosphonooxypyruvate + L-Glutamate (R04173, EC 2.6.1.52). Catalysed by phosphoserine aminotransferase: soil367_07260.
3. O-Phospho-L-serine => L-Serine. O-Phospho-L-serine + H2O <=> L-Serine + Orthophosphate (R00582, EC 3.1.3.3). Catalysed by phosphoserine phosphatase: serB (soil367_12220); phosphoserine / homoserine phosphotransferase: thrH.

Reaction sequence 11:
1. Oxaloacetate + Acetyl-CoA => Citrate. Citrate + CoA <=> Acetyl-CoA + H2O + Oxaloacetate (R00351, EC 2.3.3.1, 2.3.3.5). Catalysed by citrate synthase: gltA (soil367_08165); 2-methylcitrate synthase: soil367_14920.
2. Citrate => Isocitrate. Citrate <=> cis-Aconitate + H2O (R01325, EC 4.2.1.3). Catalysed by aconitate hydratase 2 / 2-methylisocitrate dehydratase: acnB (soil367_06585); aconitate hydratase A / 2-methylisocitrate dehydratase: acnA (soil367_01665). Then: Isocitrate <=> cis-Aconitate + H2O (R01900, EC 4.2.1.3). Catalysed by aconitate hydratase 2 / 2-methylisocitrate dehydratase: acnB; aconitate hydratase A / 2-methylisocitrate dehydratase: acnA. Alternatively: Citrate <=> Isocitrate (R01324, EC 4.2.1.3). Catalysed by aconitate hydratase 2 / 2-methylisocitrate dehydratase: acnB; aconitate hydratase A / 2-methylisocitrate dehydratase: acnA.
3. Isocitrate => 2-Oxoglutarate. Isocitrate + NADP+ <=> Oxalosuccinate + NADPH + H+ (R01899, EC 1.1.1.42). Catalysed by isocitrate dehydrogenase: soil367_06880, soil367_17400. Then: Oxalosuccinate <=> 2-Oxoglutarate + CO2 (R00268, EC 1.1.1.42). Catalysed by isocitrate dehydrogenase: soil367_06880, soil367_17400. Alternatively: Isocitrate + NADP+ <=> 2-Oxoglutarate + CO2 + NADPH + H+ (R00267, EC 1.1.1.42). Catalysed by isocitrate dehydrogenase: soil367_06880, soil367_17400.

Reaction sequence 12:
1. L-Glutamate => L-Glutamyl 5-phosphate. ATP + L-Glutamate <=> ADP + L-Glutamyl 5-phosphate (R00239, EC 2.7.2.11). Catalysed by glutamate 5-kinase: soil367_03605.
2. L-Glutamyl 5-phosphate => L-Glutamate 5-semialdehyde. L-Glutamate 5-semialdehyde + Orthophosphate + NADP+ <=> L-Glutamyl 5-phosphate + NADPH + H+ (R03313, EC 1.2.1.41). Catalysed by glutamate-5-semialdehyde dehydrogenase: soil367_04065.
3. L-Glutamate 5-semialdehyde => (S)-1-Pyrroline-5-carboxylate. L-Glutamate 5-semialdehyde <=> (S)-1-Pyrroline-5-carboxylate + H2O (R03314). Non-enzymatic.
4. (S)-1-Pyrroline-5-carboxylate => L-Proline. L-Proline + NADP+ <=> (S)-1-Pyrroline-5-carboxylate + NADPH + H+ (R01251, EC 1.5.1.2). Catalysed by pyrroline-5-carboxylate reductase: soil367_01830.

Reaction sequence 13:
1. Carbamoyl phosphate + L-Ornithine => L-Citrulline. Carbamoyl phosphate + L-Ornithine <=> Orthophosphate + L-Citrulline (R01398, EC 2.1.3.3). Catalysed by ornithine carbamoyltransferase: argF (soil367_04585), soil367_14985.
2. L-Citrulline + L-Aspartate => N-(L-Arginino)succinate. ATP + L-Citrulline + L-Aspartate <=> AMP + Diphosphate + N-(L-Arginino)succinate (R01954, EC 6.3.4.5). Catalysed by argininosuccinate synthase: soil367_05990.
3. N-(L-Arginino)succinate => L-Arginine + Fumarate. N-(L-Arginino)succinate <=> Fumarate + L-Arginine (R01086, EC 4.3.2.1). Catalysed by argininosuccinate lyase: argH (soil367_16300).

Reaction sequence 14:
1. L-Serine => O-Acetyl-L-serine. L-Serine + Acetyl-CoA <=> O-Acetyl-L-serine + CoA (R00586, EC 2.3.1.30). Catalysed by serine O-acetyltransferase: cysE (soil367_08030).
2. O-Acetyl-L-serine + Hydrogen sulfide => L-Cysteine. O-Acetyl-L-serine + Hydrogen sulfide <=> L-Cysteine + Acetate (R00897, EC 2.5.1.47). Catalysed by cysteine synthase: cysK (soil367_10110).

Reaction sequence 15 (genes listed for only part of it):
1. L-Aspartate => 4-Phospho-L-aspartate. Reaction R00480 (soil367_00485, soil367_10535), as in step 1 of reaction sequence 2.
2. 4-Phospho-L-aspartate => L-Aspartate 4-semialdehyde. Reaction R02291 (asd), as in step 2 of reaction sequence 2.
3. L-Aspartate 4-semialdehyde => L-Homoserine. Reaction R01773 (soil367_04660), as in step 3 of reaction sequence 8. Alternatively: Reaction R01775 (soil367_04660), as in step 3 of reaction sequence 8.
4. L-Homoserine => O-Succinyl-L-homoserine. Succinyl-CoA + L-Homoserine <=> CoA + O-Succinyl-L-homoserine (R01777, EC 2.3.1.46). Catalysed by homoserine O-acetyltransferase/O-succinyltransferase: soil367_01815.
5. O-Succinyl-L-homoserine => L-Cystathionine. O-Succinyl-L-homoserine + L-Cysteine <=> L-Cystathionine + Succinate (R03260, EC 2.5.1.48). Catalysed by cystathionine gamma-synthase: soil367_05170.
6. From the product of step 3: L-Homoserine => O-Phospho-L-homoserine. Reaction R01771 (thrH), as in step 4 of reaction sequence 8.
7. O-Phospho-L-homoserine => L-Cystathionine. Reaction R13363. No gene is listed for this step.
8. L-Cystathionine => L-Homocysteine. Reaction R01286. No gene is listed for this step.
9. L-Homocysteine => L-Methionine. 5-Methyltetrahydrofolate + L-Homocysteine <=> Tetrahydrofolate + L-Methionine (R00946, EC 2.1.1.13). Catalysed by 5-methyltetrahydrofolate--homocysteine methyltransferase: soil367_09665. Alternatively: 5-Methyltetrahydropteroyltri-L-glutamate + L-Homocysteine <=> Tetrahydropteroyltri-L-glutamate + L-Methionine (R04405, EC 2.1.1.14). Catalysed by 5-methyltetrahydropteroyltriglutamate--homocysteine methyltransferase: soil367_10495.

Reaction sequence 16 (genes listed for only part of it):
1. Pyruvate => (R)-2-Methylmalate. Reaction R07399. No gene is listed for this step.
2. (R)-2-Methylmalate => 2-Methylmaleate. (R)-2-Methylmalate <=> 2-Methylmaleate + H2O (R03896, EC 4.2.1.35). Catalysed by 3-isopropylmalate/(R)-2-methylmalate dehydratase large subunit: leuC (soil367_09880), soil367_17085; 3-isopropylmalate/(R)-2-methylmalate dehydratase small subunit: leuD (soil367_09875), soil367_17090.
3. 2-Methylmaleate => D-erythro-3-Methylmalate. 2-Methylmaleate + H2O <=> D-erythro-3-Methylmalate (R03898, EC 4.2.1.35). Catalysed by 3-isopropylmalate/(R)-2-methylmalate dehydratase large subunit: leuC, soil367_17085; 3-isopropylmalate/(R)-2-methylmalate dehydratase small subunit: leuD, soil367_17090.
4. D-erythro-3-Methylmalate => 2-Oxobutanoate. 2-Oxobutanoate + CO2 + NADH + H+ <=> D-erythro-3-Methylmalate + NAD+ (R00994, EC 1.1.1.85). Catalysed by 3-isopropylmalate dehydrogenase: leuB (soil367_09870).

Reaction sequence 17 (genes listed for only part of it):
1. Chorismate <=> Prephenate (R01715, EC 5.4.99.5). Catalysed by chorismate mutase / prephenate dehydratase: soil367_07265.
2. Prephenate => L-Arogenate. Reaction R01731. No gene is listed for this step.
3. L-Arogenate => L-Tyrosine. L-Arogenate + NAD+ <=> L-Tyrosine + CO2 + NADH + H+ (R00732, EC 1.3.1.43). Catalysed by cyclohexadieny/prephenate dehydrogenase / 3-phosphoshikimate 1-carboxyvinyltransferase: soil367_07275.

Reaction sequence 18 (genes listed for only part of it):
1. D-Ribulose 5-phosphate + Formaldehyde <=> D-arabino-Hex-3-ulose 6-phosphate. Reaction R05338. No gene is listed for this step.
2. D-arabino-Hex-3-ulose 6-phosphate <=> D-Fructose 6-phosphate. Reaction R05339. No gene is listed for this step.
3. D-Fructose 6-phosphate <=> D-Fructose 1,6-bisphosphate. ATP + D-Fructose 6-phosphate <=> ADP + D-Fructose 1,6-bisphosphate (R00756, EC 2.7.1.11). Catalysed by ATP-dependent phosphofructokinase / diphosphate-dependent phosphofructokinase: soil367_04135.
4. D-Fructose 1,6-bisphosphate <=> D-Glyceraldehyde 3-phosphate. D-Fructose 1,6-bisphosphate <=> Glycerone phosphate + D-Glyceraldehyde 3-phosphate (R01068, EC 4.1.2.13). Catalysed by fructose-bisphosphate aldolase, class I: soil367_14320; fructose-bisphosphate aldolase, class II: soil367_13325.

Further reactions:
* N-Acetyl-L-citrulline => L-Citrulline. N-Acetyl-L-citrulline + H2O <=> Acetate + L-Citrulline (R09107, EC 3.5.1.16). Catalysed by acetylornithine deacetylase: soil367_09340, soil367_15855.
* L-Threonine => 2-Oxobutanoate. L-Threonine <=> 2-Oxobutanoate + Ammonia (R00996, EC 4.3.1.19). Catalysed by threonine dehydratase: soil367_04930, ilvA (soil367_14135).
* L-Methionine => S-Adenosyl-L-methionine. Orthophosphate + Diphosphate + S-Adenosyl-L-methionine <=> ATP + L-Methionine + H2O (R00177, EC 2.5.1.6). Catalysed by S-adenosylmethionine synthetase: soil367_03370.
* Prephenate => Phenylpyruvate. Prephenate <=> Phenylpyruvate + H2O + CO2 (R01373, EC 4.2.1.51). Catalysed by chorismate mutase / prephenate dehydratase: soil367_07265.
* Phenylpyruvate => L-Phenylalanine. L-Phenylalanine + 2-Oxoglutarate <=> Phenylpyruvate + L-Glutamate (R00694, EC 2.6.1.1, 2.6.1.9). Catalysed by aspartate aminotransferase: soil367_07335; histidinol-phosphate aminotransferase: soil367_07270, soil367_11790.
* Prephenate => 3-(4-Hydroxyphenyl)pyruvate. Prephenate + NAD+ <=> 3-(4-Hydroxyphenyl)pyruvate + CO2 + NADH + H+ (R01728, EC 1.3.1.12). Catalysed by cyclohexadieny/prephenate dehydrogenase / 3-phosphoshikimate 1-carboxyvinyltransferase: soil367_07275.
* 3-(4-Hydroxyphenyl)pyruvate => L-Tyrosine. L-Tyrosine + 2-Oxoglutarate <=> 3-(4-Hydroxyphenyl)pyruvate + L-Glutamate (R00734, EC 2.6.1.1, 2.6.1.9). Catalysed by aspartate aminotransferase: soil367_07335; histidinol-phosphate aminotransferase: soil367_07270, soil367_11790.
* L-Arogenate => L-Phenylalanine. L-Arogenate <=> L-Phenylalanine + H2O + CO2 (R00691, EC 4.2.1.51). Catalysed by chorismate mutase / prephenate dehydratase: soil367_07265.
* D-Ribose 5-phosphate => 5-Phospho-alpha-D-ribose 1-diphosphate. ATP + D-Ribose 5-phosphate <=> AMP + 5-Phospho-alpha-D-ribose 1-diphosphate (R01049, EC 2.7.6.1). Catalysed by ribose-phosphate pyrophosphokinase: soil367_04425, soil367_14805.
* L-Aspartate 4-semialdehyde => L-2,4-Diaminobutanoate. L-Glutamate + L-Aspartate 4-semialdehyde <=> 2-Oxoglutarate + L-2,4-Diaminobutanoate (R06977, EC 2.6.1.76). Catalysed by diaminobutyrate-2-oxoglutarate transaminase: ectB (soil367_00495).
* Pyruvate => Oxaloacetate. ATP + Pyruvate + HCO3- <=> ADP + Orthophosphate + Oxaloacetate (R00344, EC 6.4.1.1). Catalysed by pyruvate carboxylase subunit A: soil367_09000; pyruvate carboxylase subunit B: oadA (soil367_08995).
* 3-Methyl-2-oxobutanoic acid => alpha-Isopropylmalate. alpha-Isopropylmalate + CoA <=> Acetyl-CoA + 3-Methyl-2-oxobutanoic acid + H2O (R01213, EC 2.3.3.13). Catalysed by 2-isopropylmalate synthase: leuA (soil367_07475).
* alpha-Isopropylmalate => (2R,3S)-3-Isopropylmalate. (2R,3S)-3-Isopropylmalate <=> alpha-Isopropylmalate (R10170, EC 4.2.1.33). Catalysed by 3-isopropylmalate/(R)-2-methylmalate dehydratase large subunit: leuC, soil367_17085; 3-isopropylmalate/(R)-2-methylmalate dehydratase small subunit: leuD, soil367_17090.
* (2R,3S)-3-Isopropylmalate => 4-Methyl-2-oxopentanoate. (2R,3S)-3-Isopropylmalate + NAD+ <=> 4-Methyl-2-oxopentanoate + CO2 + NADH + H+ (R10052, EC 1.1.1.85). Catalysed by 3-isopropylmalate dehydrogenase: leuB.
* L-Aspartate <=> Oxaloacetate. L-Aspartate + 2-Oxoglutarate <=> Oxaloacetate + L-Glutamate (R00355, EC 2.6.1.1). Catalysed by aspartate aminotransferase: soil367_07335.
* L-Aspartate => L-Asparagine. ATP + L-Aspartate + L-Glutamine + H2O <=> AMP + Diphosphate + L-Asparagine + L-Glutamate (R00578, EC 6.3.5.4). Catalysed by asparagine synthase (glutamine-hydrolysing): asnB (soil367_11250).
* L-Glutamate => L-Glutamine. ATP + L-Glutamate + Ammonia <=> ADP + Orthophosphate + L-Glutamine (R00253, EC 6.3.1.2). Catalysed by glutamine synthetase: soil367_03080.
* L-Glutamine => L-Glutamate. 2 L-Glutamate + NADP+ <=> L-Glutamine + 2-Oxoglutarate + NADPH + H+ (R00114, EC 1.4.1.13). Catalysed by glutamate synthase (NADPH) large chain: soil367_03505; glutamate synthase (NADPH) small chain: soil367_03510.
* Glycine <=> L-Serine. 5,10-Methylenetetrahydrofolate + Glycine + H2O <=> Tetrahydrofolate + L-Serine (R00945, EC 2.1.2.1). Catalysed by glycine hydroxymethyltransferase: soil367_03535.
* L-Serine => Pyruvate. L-Serine <=> Pyruvate + Ammonia (R00220, EC 4.3.1.19). Catalysed by threonine dehydratase: soil367_04930, ilvA.
* 2-Oxoglutarate <=> L-Glutamate. L-Alanine + 2-Oxoglutarate <=> Pyruvate + L-Glutamate (R00258, EC 2.6.1.2). Catalysed by alanine-synthesizing transaminase: soil367_06810.
* (S)-1-Pyrroline-5-carboxylate => L-Proline. L-Proline + NAD+ <=> (S)-1-Pyrroline-5-carboxylate + NADH + H+ (R01248, EC 1.5.1.2). Catalysed by pyrroline-5-carboxylate reductase: soil367_01830.
* O-Phospho-L-serine => L-Cysteine. O-Phospho-L-serine + Hydrogen sulfide <=> L-Cysteine + Orthophosphate (R07274, EC 2.5.1.47). Catalysed by cysteine synthase: cysK.
* O-Acetyl-L-serine => S-Sulfo-L-cysteine. O-Acetyl-L-serine + Thiosulfate <=> S-Sulfo-L-cysteine + Acetate (R03132, EC 2.5.1.144). Catalysed by S-sulfo-L-cysteine synthase (O-acetyl-L-serine-dependent): soil367_04780.
* L-Histidinol => L-Histidine. L-Histidinol + 2 NAD+ + H2O <=> L-Histidine + 2 NADH + 2 H+ (R01158, EC 1.1.1.23). Catalysed by histidinol dehydrogenase: hisD.
* L-Leucine <=> 4-Methyl-2-oxopentanoate. L-Leucine + 2-Oxoglutarate <=> 4-Methyl-2-oxopentanoate + L-Glutamate (R01090, EC 2.6.1.42). Catalysed by branched-chain amino acid aminotransferase: soil367_03120.

This pathway is Biosynthesis of amino acids - Hydrocarboniclastica marina.
KEGG pathway hmi01230
Class: Pathway map

Modules complete in this genome:
* Valine/isoleucine biosynthesis, pyruvate => valine / 2-oxobutanoate => isoleucine (M00019)
* Serine biosynthesis, glycerate-3P => serine (M00020)
* Cysteine biosynthesis, serine => cysteine (M00021)
* Shikimate pathway, phosphoenolpyruvate + erythrose-4P => chorismate (M00022)
* Tryptophan biosynthesis, chorismate => tryptophan (M00023)
* Histidine biosynthesis, PRPP => histidine (M00026)
* Ornithine biosynthesis, glutamate => ornithine (M00028)
* Ectoine biosynthesis, aspartate => ectoine (M00033)
* Citrate cycle, first carbon oxidation, oxaloacetate => 2-oxoglutarate (M00010)
* Glycolysis, core module involving three-carbon compounds (M00002)
* PRPP biosynthesis, ribose-5P => PRPP (M00005)
* Pentose phosphate pathway, non-oxidative phase, fructose-6P => ribose-5P (M00007)
* Proline biosynthesis, glutamate => proline (M00015)
* Lysine biosynthesis, succinyl-DAP pathway, aspartate => lysine (M00016)
* Threonine biosynthesis, aspartate => homoserine => threonine (M00018)
* Isoleucine biosynthesis, threonine => 2-oxobutanoate => isoleucine (M00570)
* Leucine biosynthesis, 2-oxoisovalerate => 2-oxoisocaproate (M00432)
* Arginine biosynthesis, ornithine => arginine (M00844)
